Lysine metabolism in Rudanella lutea DSM 19387
Subsystem of EMBL GEMs Rudanella lutea DSM 19387, a genome-scale metabolic model of Rudanella lutea DSM 19387. It holds 16 reactions and 11 genes.
The model file names no subsystems; reactions are grouped by the subsystem or pathway that their identifiers have in BiGG, VMH, KEGG or MetaCyc, so a group may be only a fragment of its pathway.

1. Lysine oxygenase (LYSMO), EC 1.13.12.2
   L-Lysine + O2 -> CO2 + H+ + H2O + 5-Aminopentanamide  (cytosol)
   Genes: WP_019988454.1

2. APENTAMAH, EC 3.5.1.30
   H2O + 5-Aminopentanamide -> 5-Aminopentanoate + Ammonia  (cytosol)
   Genes: WP_019988320.1

3. 5-aminopentanoate:2-oxoglutarate aminotransferase (APTNAT), EC 2.6.1.48
   2-Oxoglutarate + 5-Aminopentanoate <-> L-Glutamate + 5-Oxopentanoate  (cytosol)

4. 2 aminoadipate transaminase (AATA), EC 2.6.1.39
   L-Glutamate + 2 Oxoadipate <-> 2-Oxoglutarate + L 2 Aminoadipate  (cytosol)

5. D Lysine2 oxoglutarate aminotransferase (DLYSOXGAT)
   2-Oxoglutarate + D-Lysine <-> D-Glutamate + 6-Amino-2-oxohexanoate  (cytosol)

6. PPD2CSPp spontaneous cyclization reaction (AOXHEXCYCL)
   6-Amino-2-oxohexanoate <-> H2O + Delta1-Piperideine-2-carboxylate  (cytosol)

7. L PipecolateNADP 2 oxidoreductase (1PPDCRc), EC 1.5.1.21
   H+ + NADPH + Delta1-Piperideine-2-carboxylate -> NADP+ + L-Pipecolate  (cytosol)

8. L Pipecolateoxygen 1 6 oxidoreductase (LPCOXc), EC 1.5.3.7
   O2 + L-Pipecolate -> H+ + Hydrogen peroxide + 2,3,4,5-Tetrahydropyridine-2-carboxylate  (cytosol)

9. AAPSAS (AADSACYCL), EC 1.2.1.31, 1.4.1.18
   H+ + H2O + 2,3,4,5-Tetrahydropyridine-2-carboxylate <-> L 2 Aminoadipate 6 semialdehyde  (cytosol)

10. L-aminoadipate-semialdehyde dehydrogenase (NADH) (AASAD3), EC 1.2.1.31
   H2O + NAD+ + L 2 Aminoadipate 6 semialdehyde -> 2 H+ + NADH + L 2 Aminoadipate  (cytosol)
   Genes: WP_019987147.1

11. Glutarate-semialdehyde:NAD+ oxidoreductase (OXPTNDH), EC 1.2.1.20
   H2O + NAD+ + 5-Oxopentanoate -> 2 H+ + NADH + Glutarate  (cytosol)
   Genes: WP_019986772.1 or WP_019988248.1 or WP_019990334.1 or WP_027302881.1

12. Glutaryl-CoA synthetase (GLCOAS), EC 6.2.1.6
   ATP + CoA + Glutarate -> ADP + Phosphate + Glutaryl-CoA  (cytosol)
   Genes: WP_019989915.1

13. Glutaryl-CoA dehydrogenase (citosol) (GLUTCOADHc), EC 1.3.99.7
   FAD + H+ + Glutaryl-CoA -> Crotonoyl-CoA + CO2 + FADH2  (cytosol)
   Genes: WP_019989956.1

14. Lysine racemase (LYSRC), EC 5.1.1.9
   L-Lysine <-> D-Lysine  (cytosol)

15. 2 Oxoadipatelipoamde 2 oxidoreductase decarboxylating and acceptor succinylating (OXOADLR), EC 1.2.4.2
   H+ + 2 Oxoadipate + Lipoamide -> CO2 + S-Glutaryldihydrolipoamide  (cytosol)
   Genes: WP_019989209.1

16. Glutaryl CoAdihydrolipoamide S succinyltransferase (GLCOASYNT), EC 2.3.1.61
   CoA + S-Glutaryldihydrolipoamide -> Dihydrolipoamide + Glutaryl-CoA  (cytosol)
   Genes: WP_019989208.1

Genes: WP_019987147.1, WP_019988320.1, WP_019989915.1, WP_019989208.1, WP_019989956.1, WP_019988454.1, WP_019989209.1, WP_019986772.1, WP_019988248.1, WP_019990334.1, WP_027302881.1